Reactions with no subsystem in Lacticaseibacillus casei (part 2 of 2)
Subsystem of Lactobacillus casei strain P3 (Tjmoutinho/Lactobacillus), a genome-scale metabolic model of Lacticaseibacillus casei. It holds 299 reactions and 221 genes.

155. CDP-diacylglycerol synthetase (n-C14:1) (rxn08308_c), EC 2.7.7.41
   CTP + 1,2-ditetradec-7-enoyl-sn-glycerol 3-phosphate <=> PPi + H+ + CDP-1,2-ditetradec-7-enoylglycerol  (cytosol)
   Genes: 1582__SBML_DOThSBML_DOT__peg_._2308

156. O3-acetyl-L-serine:thiosulfate 2-amino-2-carboxyethyltransferase (reducing, L-cysteine-forming) (rxn05733_c), EC 2.5.1.47, 2.5.1.49
   H2S2O3 + O-Acetyl-L-serine + trdrd => Acetate + H+ + Sulfite + L-Cysteine + trdox  (cytosol)
   Genes: 1582__SBML_DOThSBML_DOT__peg_._1102

157. citrate oxaloacetate-lyase (forming acetate from the pro-S carboxymethyl group of citrate) (rxn00265_c), EC 4.1.3.6
   Citrate <=> Acetate + Oxaloacetate  (cytosol)
   Genes: 1582__SBML_DOThSBML_DOT__peg_._650 or 1582__SBML_DOThSBML_DOT__peg_._649 or 1582__SBML_DOThSBML_DOT__peg_._651

158. NADH dehydrogenase (menaquinone-8 & 0 protons) (rxn08971_c), EC 1.6.5.3
   NADH + H+ + Menaquinone 8 => NAD + Menaquinol 8  (cytosol)
   Genes: 1582__SBML_DOThSBML_DOT__peg_._906

159. quinone reductase (rxn08976_c), EC 1.6.5.2, 1.6.5.3
   NADH + H+ + 2-Demethylmenaquinone 8 => NAD + 2-Demethylmenaquinol 8  (cytosol)
   Genes: 1582__SBML_DOThSBML_DOT__peg_._906

160. rxn02687 (rxn02687_c), EC 1.1.1.379, 1.2.1.-
   NAD + (R)-Mandelate <=> NADH + H+ + Benzoylformate  (cytosol)
   Genes: 1582__SBML_DOThSBML_DOT__peg_._1503

161. 4-methyl-pentanoyl-ACP:malonyl-[acyl-carrier-protein] C-acyltransferase (decarboxylating) (rxn05413_c), EC 2.3.1.0
   Malonyl-acyl-carrierprotein- + 4-methyl-pentanoyl-ACP => CO2 + ACP + 6-methyl-3-oxo-heptanoyl-ACP  (cytosol)
   Genes: 1582__SBML_DOThSBML_DOT__peg_._1824 and 1582__SBML_DOThSBML_DOT__peg_._1829

162. ATP:sedoheptulose 1-phosphotransferase (rxn02703_c), EC 2.7.1.3
   ATP + Volemulose <=> ADP + Sedoheptulose 1-phosphate  (cytosol)
   Genes: 1582__SBML_DOThSBML_DOT__peg_._1602

163. reduced-riboflavin:NAD+ oxidoreductase (rxn08521_c), EC 1.5.1.30, 1.5.1.41
   NADH + 2 H+ + Riboflavin <=> NAD + Reduced riboflavin  (cytosol)
   Genes: 1582__SBML_DOThSBML_DOT__peg_._2247

164. 2-Acetolactate carboxy-lyase (rxn02113_c), EC 4.1.1.5
   H+ + ALCTT => CO2 + ACTN  (cytosol)
   Genes: 1582__SBML_DOThSBML_DOT__peg_._629

165. NAD kinase (dTTP) (rxn10060_c), EC 2.7.1.23
   NAD + TTP <=> NADP + H+ + dTDP  (cytosol)
   Genes: 1582__SBML_DOThSBML_DOT__peg_._368

166. methionyl aminopeptidase (rxn12638_c)
   H2O + gly-pro-L => Glycine + L-Proline  (cytosol)
   Genes: 1582__SBML_DOThSBML_DOT__peg_._34 or (1582__SBML_DOThSBML_DOT__peg_._2243 or 1582__SBML_DOThSBML_DOT__peg_._3076)

167. FACOAL150(anteiso) (rxn05248_c), EC 6.2.1.3
   ATP + CoA + fa4 => PPi + AMP + fa4coa  (cytosol)
   Genes: 1582__SBML_DOThSBML_DOT__peg_._766

168. lactate oxidation (rxn08792_c), EC 1.1.2.3
   L-Lactate + Ubiquinone-8 => Pyruvate + Ubiquinol-8  (cytosol)
   Genes: 1582__SBML_DOThSBML_DOT__peg_._1132 or 1582__SBML_DOThSBML_DOT__peg_._1402 or 1582__SBML_DOThSBML_DOT__peg_._259 or 1582__SBML_DOThSBML_DOT__peg_._859

169. 2-Acetolactate pyruvate-lyase (carboxylating) (rxn02185_c), EC 2.2.1.6
   TPP + ALCTT <=> Pyruvate + 2-Hydroxyethyl-ThPP  (cytosol)
   Genes: 1582__SBML_DOThSBML_DOT__peg_._630

170. 6-methyl-heptanoyl-ACP:malonyl-[acyl-carrier-protein] C-acyltransferase (decarboxylating) (rxn05417_c), EC 2.3.1.0
   Malonyl-acyl-carrierprotein- + 6-methyl-heptanoyl-ACP => CO2 + ACP + 8-methyl-3-oxo-nonanoyl-ACP  (cytosol)
   Genes: 1582__SBML_DOThSBML_DOT__peg_._1824 and 1582__SBML_DOThSBML_DOT__peg_._1829

171. Citramalyl-CoA hydro-lyase (rxn01804_c), EC 4.2.1.56
   Citramalyl-CoA <=> H2O + Itaconyl-CoA  (cytosol)
   Genes: 1582__SBML_DOThSBML_DOT__peg_._978

172. isopentadecanoyl-Diacylglycerol kinase (rxn10256_c), EC 2.7.1.107
   ATP + 1,2-Diisopentadecanoyl-sn-glycerol <=> ADP + 1,2-diisopentadecanoyl-sn-glycerol 3-phosphate  (cytosol)
   Genes: 1582__SBML_DOThSBML_DOT__peg_._1714

173. isopentadecanoyl-phosphatidate cytidylyltransferase (rxn10223_c), EC 2.7.7.41
   CTP + 1,2-diisopentadecanoyl-sn-glycerol 3-phosphate <=> PPi + H+ + CDP-1,2-diisopentadecanoylglycerol  (cytosol)
   Genes: 1582__SBML_DOThSBML_DOT__peg_._2308

174. Biuret amidohydrolase (rxn03848_c), EC 3.5.1.84
   H2O + H+ + Biuret <=> CO2 + NH3 + Urea  (cytosol)
   Genes: 1582__SBML_DOThSBML_DOT__peg_._252

175. D-ribose aldose-ketose-isomerase (rxn00798_c), EC 5.3.1.20
   D-Ribose <=> D-Ribulose  (cytosol)
   Genes: 1582__SBML_DOThSBML_DOT__peg_._1637

176. diacylglycerol kinase (n-C18:1) (rxn08300_c), EC 2.7.1.107
   ATP + 1,2-Diacyl-sn-glycerol dioctadec-11-enoyl <=> ADP + 1,2-dioctadec-11-enoyl-sn-glycerol 3-phosphate  (cytosol)
   Genes: 1582__SBML_DOThSBML_DOT__peg_._1714

177. CDP-diacylglycerol synthetase (n-C18:1) (rxn08312_c), EC 2.7.7.41
   CTP + 1,2-dioctadec-11-enoyl-sn-glycerol 3-phosphate <=> PPi + H+ + CDP-1,2-dioctadec-11-enoylglycerol  (cytosol)
   Genes: 1582__SBML_DOThSBML_DOT__peg_._2308

178. diacylglycerol kinase (n-C16:0) (rxn08297_c), EC 2.7.1.107
   ATP + 1,2-Diacyl-sn-glycerol dihexadecanoyl <=> ADP + 1,2-dihexadecanoyl-sn-glycerol 3-phosphate  (cytosol)
   Genes: 1582__SBML_DOThSBML_DOT__peg_._1714

179. CDP-diacylglycerol synthetase (n-C16:0) (rxn08309_c), EC 2.7.7.41
   CTP + 1,2-dihexadecanoyl-sn-glycerol 3-phosphate <=> PPi + H+ + CDP-1,2-dihexadecanoylglycerol  (cytosol)
   Genes: 1582__SBML_DOThSBML_DOT__peg_._2308

180. isopentadecanoyl-lipoteichoic acid synthesis (n=24), unlinked, D-alanine substituted (rxn10322_c)
   24 ATP + 24 D-Alanine + Isopentadecanoyllipoteichoic acid (n=24), linked, unsubstituted => 24 PPi + 24 AMP + 48 H+ + Isopentadecanoyllipoteichoic acid (n=24), linked, D-alanine substituted  (cytosol)
   Genes: 1582__SBML_DOThSBML_DOT__peg_._1308

181. Undecaprenyl-diphospho-N-acetylmuramoyl-(N-acetylglucosamine)- (rxn03406_c), EC 6.3.1.2
   ATP + NH3 + Undecaprenyl-diphospho-N-acetylmuramoyl-(N-acetylglucosamine)-L-alanyl-D-glutamyl-L-lysyl-D-alanyl-D-alanine => ADP + Phosphate + H+ + Undecaprenyl-diphospho-N-acetylmuramoyl-(N-acetylglucosamine)-L-alanyl-D-glutaminyl-L-lysyl-D-alanyl-D-alanine  (cytosol)
   Genes: 1582__SBML_DOThSBML_DOT__peg_._2233

182. guanylate kinase (GMP:dATP) (rxn09562_c)
   H+ + dATP + GMP <=> GDP + dADP  (cytosol)
   Genes: 1582__SBML_DOThSBML_DOT__peg_._2256

183. rxn03282 (rxn03282_c), EC 1.1.1.1
   NAD + 5beta-Cholestane-3alpha,7alpha,26-triol <=> NADH + H+ + 3alpha,7alpha-Dihydroxy-5beta-cholestan-26-al  (cytosol)
   Genes: 1582__SBML_DOThSBML_DOT__peg_._1005 or 1582__SBML_DOThSBML_DOT__peg_._1283

184. Isomaltose 6-alpha-D-glucanohydrolase (rxn01259_c), EC 3.2.1.10
   H2O + Brachiose => 2 D-Glucose  (cytosol)
   Genes: 1582__SBML_DOThSBML_DOT__peg_._1008 or 1582__SBML_DOThSBML_DOT__peg_._2999

185. RNA transcription (rxn13784_c)
   => RNA transcription  (cytosol)
   Genes: 1582__SBML_DOThSBML_DOT__peg_._1448 and 1582__SBML_DOThSBML_DOT__peg_._1487 and 1582__SBML_DOThSBML_DOT__peg_._1488 and 1582__SBML_DOThSBML_DOT__peg_._2279 and 1582__SBML_DOThSBML_DOT__peg_._2313 and 1582__SBML_DOThSBML_DOT__peg_._2691 and 1582__SBML_DOThSBML_DOT__peg_._2692 and 1582__SBML_DOThSBML_DOT__peg_._511 and 1582__SBML_DOThSBML_DOT__peg_._600

186. N-Methylhexanamide amidohydrolase (rxn02584_c), EC 3.5.1.39
   H2O + N-Methylhexanamide <=> Methanamine + Hexanoate  (cytosol)
   Genes: 1582__SBML_DOThSBML_DOT__peg_._2590

187. ATP:[protein]-L-tyrosine O-phosphotransferase (receptor-type) (rxn06181_c), EC 2.7.10.1, 2.7.10.2, 2.7.12.1
   ATP + Protein tyrosine <=> ADP + Protein tyrosine phosphate  (cytosol)
   Genes: 1582__SBML_DOThSBML_DOT__peg_._1036

188. alpha-D-Hexose 1-phosphate 1,6-phosphomutase (rxn02379_c), EC 5.4.2.2
   alpha-D-Hexose 1-phosphate <=> alpha-D-Hexose 6-phosphate  (cytosol)
   Genes: 1582__SBML_DOThSBML_DOT__peg_._2526

189. isotetradecanoyl-lipoteichoic acid synthesis (n=24), unlinked, D-alanine substituted (rxn10321_c)
   24 ATP + 24 D-Alanine + Isotetradecanoyllipoteichoic acid (n=24), linked, unsubstituted => 24 PPi + 24 AMP + 48 H+ + Isotetradecanoyllipoteichoic acid (n=24), linked, D-alanine substituted  (cytosol)
   Genes: 1582__SBML_DOThSBML_DOT__peg_._1308

190. aminopeptidase (rxn12643_c), EC 3.4.13.18
   H2O + Ala-Leu => L-Alanine + L-Leucine  (cytosol)
   Genes: 1582__SBML_DOThSBML_DOT__peg_._34 or (1582__SBML_DOThSBML_DOT__peg_._2243 or 1582__SBML_DOThSBML_DOT__peg_._3076)

191. Secondary_alcohol:NAD+ oxidoreductase (rxn05872_c), EC 1.1.1.1
   NAD + Secondary alcohol <=> NADH + H+ + Ketone  (cytosol)
   Genes: 1582__SBML_DOThSBML_DOT__peg_._1005 or 1582__SBML_DOThSBML_DOT__peg_._1283

192. myristoyl-lipoteichoic acid synthesis (n=24), linked, glucose substituted (rxn10299_c), EC 2.4.1.52
   24 UDP-glucose + Myristoyllipoteichoic acid (n=24), linked, unsubstituted <=> 24 UDP + Myristoyllipoteichoic acid (n=24), linked, glucose substituted  (cytosol)
   Genes: 1582__SBML_DOThSBML_DOT__peg_._1707 or 1582__SBML_DOThSBML_DOT__peg_._2894 or 1582__SBML_DOThSBML_DOT__peg_._2895 or 1582__SBML_DOThSBML_DOT__peg_._3079 or 1582__SBML_DOThSBML_DOT__peg_._3080

193. FACOAL170(anteiso) (rxn05251_c), EC 6.2.1.3
   ATP + CoA + fa12 => PPi + AMP + fa12coa  (cytosol)
   Genes: 1582__SBML_DOThSBML_DOT__peg_._766

194. Protein biosynthesis (rxn13782_c)
   => Protein biosynthesis  (cytosol)
   Genes: (1582__SBML_DOThSBML_DOT__peg_._1461 or 1582__SBML_DOThSBML_DOT__peg_._361 or 1582__SBML_DOThSBML_DOT__peg_._747) and (1582__SBML_DOThSBML_DOT__peg_._2912 or 1582__SBML_DOThSBML_DOT__peg_._638) and 1582__SBML_DOThSBML_DOT__peg_._1294 and 1582__SBML_DOThSBML_DOT__peg_._1356 and 1582__SBML_DOThSBML_DOT__peg_._1386 and 1582__SBML_DOThSBML_DOT__peg_._1393 and 1582__SBML_DOThSBML_DOT__peg_._1424 and 1582__SBML_DOThSBML_DOT__peg_._1432 and 1582__SBML_DOThSBML_DOT__peg_._1433 and 1582__SBML_DOThSBML_DOT__peg_._1447 and 1582__SBML_DOThSBML_DOT__peg_._1449 and 1582__SBML_DOThSBML_DOT__peg_._1450 and 1582__SBML_DOThSBML_DOT__peg_._1451 and 1582__SBML_DOThSBML_DOT__peg_._1455 and 1582__SBML_DOThSBML_DOT__peg_._1456 and 1582__SBML_DOThSBML_DOT__peg_._1457 and 1582__SBML_DOThSBML_DOT__peg_._1458 and 1582__SBML_DOThSBML_DOT__peg_._1459 and 1582__SBML_DOThSBML_DOT__peg_._1460 and 1582__SBML_DOThSBML_DOT__peg_._1462 and 1582__SBML_DOThSBML_DOT__peg_._1463 and 1582__SBML_DOThSBML_DOT__peg_._1464 and 1582__SBML_DOThSBML_DOT__peg_._1465 and 1582__SBML_DOThSBML_DOT__peg_._1466 and 1582__SBML_DOThSBML_DOT__peg_._1467 and 1582__SBML_DOThSBML_DOT__peg_._1468 and 1582__SBML_DOThSBML_DOT__peg_._1469 and 1582__SBML_DOThSBML_DOT__peg_._1470 and 1582__SBML_DOThSBML_DOT__peg_._1471 and 1582__SBML_DOThSBML_DOT__peg_._1472 and 1582__SBML_DOThSBML_DOT__peg_._1473 and 1582__SBML_DOThSBML_DOT__peg_._1474 and 1582__SBML_DOThSBML_DOT__peg_._1475 and 1582__SBML_DOThSBML_DOT__peg_._1482 and 1582__SBML_DOThSBML_DOT__peg_._1483 and 1582__SBML_DOThSBML_DOT__peg_._1511 and 1582__SBML_DOThSBML_DOT__peg_._1571 and 1582__SBML_DOThSBML_DOT__peg_._1718 and 1582__SBML_DOThSBML_DOT__peg_._1723 and 1582__SBML_DOThSBML_DOT__peg_._1724 and 1582__SBML_DOThSBML_DOT__peg_._185 and 1582__SBML_DOThSBML_DOT__peg_._192 and 1582__SBML_DOThSBML_DOT__peg_._1980 and 1582__SBML_DOThSBML_DOT__peg_._2107 and 1582__SBML_DOThSBML_DOT__peg_._2183 and 1582__SBML_DOThSBML_DOT__peg_._2184 and 1582__SBML_DOThSBML_DOT__peg_._2213 and 1582__SBML_DOThSBML_DOT__peg_._2214 and 1582__SBML_DOThSBML_DOT__peg_._224 and 1582__SBML_DOThSBML_DOT__peg_._2240 and 1582__SBML_DOThSBML_DOT__peg_._2242 and 1582__SBML_DOThSBML_DOT__peg_._2260 and 1582__SBML_DOThSBML_DOT__peg_._2267 and 1582__SBML_DOThSBML_DOT__peg_._2287 and 1582__SBML_DOThSBML_DOT__peg_._2291 and 1582__SBML_DOThSBML_DOT__peg_._2302 and 1582__SBML_DOThSBML_DOT__peg_._2450 and 1582__SBML_DOThSBML_DOT__peg_._2451 and 1582__SBML_DOThSBML_DOT__peg_._2452 and 1582__SBML_DOThSBML_DOT__peg_._273 and 1582__SBML_DOThSBML_DOT__peg_._274 and 1582__SBML_DOThSBML_DOT__peg_._2880 and 1582__SBML_DOThSBML_DOT__peg_._2898 and 1582__SBML_DOThSBML_DOT__peg_._2939 and 1582__SBML_DOThSBML_DOT__peg_._2945 and 1582__SBML_DOThSBML_DOT__peg_._304 and 1582__SBML_DOThSBML_DOT__peg_._386 and 1582__SBML_DOThSBML_DOT__peg_._515 and 1582__SBML_DOThSBML_DOT__peg_._530 and 1582__SBML_DOThSBML_DOT__peg_._532 and 1582__SBML_DOThSBML_DOT__peg_._579 and 1582__SBML_DOThSBML_DOT__peg_._602 and 1582__SBML_DOThSBML_DOT__peg_._603 and 1582__SBML_DOThSBML_DOT__peg_._622 and 1582__SBML_DOThSBML_DOT__peg_._866

195. D-Mannitol-1-phosphate:NAD+ 5-oxidoreductase (rxn00546_c), EC 1.1.1.17
   NAD + D-mannitol-1-phosphate <=> NADH + H+ + D-fructose-6-phosphate  (cytosol)
   Genes: 1582__SBML_DOThSBML_DOT__peg_._475 or 1582__SBML_DOThSBML_DOT__peg_._475

196. ITP:D-fructose-6-phosphate 1-phosphotransferase (rxn00557_c), EC 2.7.1.11
   ITP + D-fructose-6-phosphate <=> H+ + IDP + D-fructose-1,6-bisphosphate  (cytosol)
   Genes: 1582__SBML_DOThSBML_DOT__peg_._151

197. UTP:D-fructose-6-phosphate 1-phosphotransferase (rxn00556_c), EC 2.7.1.11
   UTP + D-fructose-6-phosphate <=> UDP + H+ + D-fructose-1,6-bisphosphate  (cytosol)
   Genes: 1582__SBML_DOThSBML_DOT__peg_._151

198. ADP:D-fructose-6-phosphate 1-phosphotransferase (rxn04043_c), EC 2.7.1.146
   ADP + D-fructose-6-phosphate <=> AMP + 2 H+ + D-fructose-1,6-bisphosphate  (cytosol)
   Genes: 1582__SBML_DOThSBML_DOT__peg_._3046

199. CTP:D-fructose-6-phosphate 1-phosphotransferase (rxn00554_c), EC 2.7.1.11
   CTP + D-fructose-6-phosphate <=> H+ + CDP + D-fructose-1,6-bisphosphate  (cytosol)
   Genes: 1582__SBML_DOThSBML_DOT__peg_._151

200. D-mannose-6-phosphate aldose-ketose-isomerase (rxn00559_c), EC 5.3.1.8
   D-mannose-6-phosphate <=> D-fructose-6-phosphate  (cytosol)
   Genes: 1582__SBML_DOThSBML_DOT__peg_._1692

201. D-glucose-6-phosphate aldose-ketose-isomerase (rxn00558_c), EC 5.3.1.9
   D-glucose-6-phosphate <=> D-fructose-6-phosphate  (cytosol)
   Genes: 1582__SBML_DOThSBML_DOT__peg_._70

202. 12-methyl-tridecanoyl-ACP:malonyl-[acyl-carrier-protein] C-acyltransferase (decarboxylating) (rxn05429_c), EC 2.3.1.0
   Malonyl-acyl-carrierprotein- + 12-methyl-tridecanoyl-ACP => CO2 + ACP + 14-methyl-3-oxo-pentadecanoyl-ACP  (cytosol)
   Genes: 1582__SBML_DOThSBML_DOT__peg_._1824 and 1582__SBML_DOThSBML_DOT__peg_._1829

203. isohexadecanoyl-Diacylglycerol kinase (rxn10258_c), EC 2.7.1.107
   ATP + 1,2-Diisohexadecanoyl-sn-glycerol <=> ADP + 1,2-diisohexadecanoyl-sn-glycerol 3-phosphate  (cytosol)
   Genes: 1582__SBML_DOThSBML_DOT__peg_._1714

204. isohexadecanoyl-phosphatidate cytidylyltransferase (rxn10225_c), EC 2.7.7.41
   CTP + 1,2-diisohexadecanoyl-sn-glycerol 3-phosphate <=> PPi + H+ + CDP-1,2-diisohexadecanoylglycerol  (cytosol)
   Genes: 1582__SBML_DOThSBML_DOT__peg_._2308

205. palmitoyl-lipoteichoic acid synthesis (n=24), unlinked, D-alanine substituted (rxn10316_c)
   24 ATP + 24 D-Alanine + Palmitoyllipoteichoic acid (n=24), linked, unsubstituted => 24 PPi + 24 AMP + 48 H+ + Palmitoyllipoteichoic acid (n=24), linked, D-alanine substituted  (cytosol)
   Genes: 1582__SBML_DOThSBML_DOT__peg_._1308

206. isohexadecanoyl-lipoteichoic acid synthesis (n=24), unlinked, D-alanine substituted (rxn10324_c)
   24 ATP + 24 D-Alanine + Isohexadecanoyllipoteichoic acid (n=24), linked, unsubstituted => 24 PPi + 24 AMP + 48 H+ + Isohexadecanoyllipoteichoic acid (n=24), linked, D-alanine substituted  (cytosol)
   Genes: 1582__SBML_DOThSBML_DOT__peg_._1308

207. Sepiapterin aminohydrolase (rxn02131_c), EC 3.5.4.24
   H2O + H+ + Sepiapterin <=> NH3 + Xanthopterin-B2  (cytosol)
   Genes: 1582__SBML_DOThSBML_DOT__peg_._1619

208. fatty-acid--CoA ligase (hexadecenoate), peroxisomal (rxn09450_c)
   ATP + CoA + hexadecenoate => PPi + AMP + Hexadecenoyl-CoA  (cytosol)
   Genes: 1582__SBML_DOThSBML_DOT__peg_._766

209. Maltodextrin glucosidase (dextrin) (rxn09989_c)
   5 H2O + Dextrin => 6 D-Glucose  (cytosol)
   Genes: 1582__SBML_DOThSBML_DOT__peg_._1008 or 1582__SBML_DOThSBML_DOT__peg_._2999

210. anteisopentadecanoyl-lipoteichoic acid synthesis (n=24), linked, glucose substituted (rxn10305_c), EC 2.4.1.52
   24 UDP-glucose + Anteisopentadecanoyllipoteichoic acid (n=24), linked, unsubstituted <=> 24 UDP + Anteisopentadecanoyllipoteichoic acid (n=24), linked, glucose substituted  (cytosol)
   Genes: 1582__SBML_DOThSBML_DOT__peg_._1707 or 1582__SBML_DOThSBML_DOT__peg_._2894 or 1582__SBML_DOThSBML_DOT__peg_._2895 or 1582__SBML_DOThSBML_DOT__peg_._3079 or 1582__SBML_DOThSBML_DOT__peg_._3080

211. UDPglucosamine 4-epimerase (rxn02737_c), EC 5.1.3.16
   UDP-glucosamine <=> UDP-galactosamine  (cytosol)
   Genes: 1582__SBML_DOThSBML_DOT__peg_._1176 or 1582__SBML_DOThSBML_DOT__peg_._1343

212. Arbutin 6-phosphate glucohydrolase (rxn08025_c), EC 3.2.1.86
   H2O + Arbutin-6P <=> D-glucose-6-phosphate + Quinol  (cytosol)
   Genes: 1582__SBML_DOThSBML_DOT__peg_._1893 or 1582__SBML_DOThSBML_DOT__peg_._43 or 1582__SBML_DOThSBML_DOT__peg_._921 or 1582__SBML_DOThSBML_DOT__peg_._987

213. 6-phospho-beta-glucosidase (rxn09992_c)
   H2O + Salicin-6P => D-glucose-6-phosphate + Saligenin  (cytosol)
   Genes: 1582__SBML_DOThSBML_DOT__peg_._1893 or 1582__SBML_DOThSBML_DOT__peg_._43 or 1582__SBML_DOThSBML_DOT__peg_._921 or 1582__SBML_DOThSBML_DOT__peg_._987

214. ATP:erythritol 4-phosphotransferase (rxn01754_c), EC 2.7.1.27
   ATP + Phycite <=> ADP + D-Erythritol 4-phosphate  (cytosol)
   Genes: 1582__SBML_DOThSBML_DOT__peg_._1166 or 1582__SBML_DOThSBML_DOT__peg_._2176

215. 3-Oxooctodecanoyl-ACP:malonyl-[acyl-carrier-protein] C-acyltransferase (decarboxylating) (rxn05460_c), EC 2.3.1.0
   hexadecanoyl-acp + Malonyl-acyl-carrierprotein- => CO2 + ACP + 3-Oxooctodecanoyl-ACP  (cytosol)
   Genes: 1582__SBML_DOThSBML_DOT__peg_._1824 and 1582__SBML_DOThSBML_DOT__peg_._1829

216. rxn04132 (rxn04132_c)
   H2O + 5-Hydroxyisourate => CO2 + H+ + (R)-Allantoin  (cytosol)

217. L-Lactate dehydrogenase (menaquinone) (rxn08793_c), EC 1.1.2.3
   L-Lactate + Menaquinone 8 => Pyruvate + Menaquinol 8  (cytosol)
   Genes: 1582__SBML_DOThSBML_DOT__peg_._1132 or 1582__SBML_DOThSBML_DOT__peg_._1402 or 1582__SBML_DOThSBML_DOT__peg_._259 or 1582__SBML_DOThSBML_DOT__peg_._859

218. ATP:viomycin O-phosphotransferase (rxn02576_c), EC 2.7.1.103
   ATP + Viomycin <=> ADP + H+ + O-Phosphoviomycin  (cytosol)
   Genes: 1582__SBML_DOThSBML_DOT__peg_._1714

219. anteisopentadecanoyl-Diacylglycerol kinase (rxn10257_c), EC 2.7.1.107
   ATP + 1,2-Dianteisopentadecanoyl-sn-glycerol <=> ADP + 1,2-dianteisopentadecanoyl-sn-glycerol 3-phosphate  (cytosol)
   Genes: 1582__SBML_DOThSBML_DOT__peg_._1714

220. anteisopentadecanoyl-phosphatidate cytidylyltransferase (rxn10224_c), EC 2.7.7.41
   CTP + 1,2-dianteisopentadecanoyl-sn-glycerol 3-phosphate <=> PPi + H+ + CDP-1,2-dianteisopentadecanoylglycerol  (cytosol)
   Genes: 1582__SBML_DOThSBML_DOT__peg_._2308

221. anteisopentadecanoyl-lipoteichoic acid synthesis (n=24), unlinked, D-alanine substituted (rxn10323_c)
   24 ATP + 24 D-Alanine + Anteisopentadecanoyllipoteichoic acid (n=24), linked, unsubstituted => 24 PPi + 24 AMP + 47 H+ + Anteisopentadecanoyllipoteichoic acid (n=24), linked, D-alanine substituted  (cytosol)
   Genes: 1582__SBML_DOThSBML_DOT__peg_._1308

222. ATP:protein-L-histidine N(pi)-phosphotransferase (rxn06197_c), EC 2.7.13.1
   ATP + Protein histidine <=> ADP + H+ + Protein N-pros-phosphohistidine  (cytosol)
   Genes: 1582__SBML_DOThSBML_DOT__peg_._1885 or 1582__SBML_DOThSBML_DOT__peg_._951

223. FACOAL140(ISO) (rxn05247_c), EC 6.2.1.3
   ATP + CoA + fa1 => PPi + AMP + fa1coa  (cytosol)
   Genes: 1582__SBML_DOThSBML_DOT__peg_._766

224. isotetradecanoyl-lipoteichoic acid synthesis (n=24), linked, glucose substituted (rxn10303_c), EC 2.4.1.52
   24 UDP-glucose + Isotetradecanoyllipoteichoic acid (n=24), linked, unsubstituted <=> 24 UDP + Isotetradecanoyllipoteichoic acid (n=24), linked, glucose substituted  (cytosol)
   Genes: 1582__SBML_DOThSBML_DOT__peg_._1707 or 1582__SBML_DOThSBML_DOT__peg_._2894 or 1582__SBML_DOThSBML_DOT__peg_._2895 or 1582__SBML_DOThSBML_DOT__peg_._3079 or 1582__SBML_DOThSBML_DOT__peg_._3080

225. rxn06750 (rxn06750_c), EC 2.4.99.8
   CMP-N-acetylneuraminate + GM2 <=> CMP + H+ + GD2  (cytosol)
   Genes: 1582__SBML_DOThSBML_DOT__peg_._2250

226. PPTT (rxn03892_c), EC 2.5.1.-, 2.5.1.33
   Isopentenyldiphosphate + pendp => PPi + H+ + all-trans-Hexaprenyl diphosphate  (cytosol)
   Genes: (1582__SBML_DOThSBML_DOT__peg_._1884 or 1582__SBML_DOThSBML_DOT__peg_._2923) or 1582__SBML_DOThSBML_DOT__peg_._2922

227. trans-hexaprenyltranstransferase (rxn03891_c), EC 2.5.1.-, 2.5.1.30
   Isopentenyldiphosphate + all-trans-Hexaprenyl diphosphate => PPi + H+ + all-trans-Heptaprenyl diphosphate  (cytosol)
   Genes: (1582__SBML_DOThSBML_DOT__peg_._1884 or 1582__SBML_DOThSBML_DOT__peg_._2923) and 1582__SBML_DOThSBML_DOT__peg_._2922

228. rxn12008 (rxn12008_c), EC 2.5.1.-
   Isopentenyldiphosphate + all-trans-Heptaprenyl diphosphate => PPi + H+ + Farnesylfarnesylgeraniol  (cytosol)

229. [Protein]-L-serine epimerase (rxn06870_c), EC 5.1.1.16
   Protein serine <=> [Protein]-D-serine  (cytosol)
   Genes: 1582__SBML_DOThSBML_DOT__peg_._1310

230. FACOAL170(ISO) (rxn05252_c), EC 6.2.1.3
   ATP + CoA + fa11 => PPi + AMP + fa11coa  (cytosol)
   Genes: 1582__SBML_DOThSBML_DOT__peg_._766

231. CMP-N-acetylneuraminate:alpha-N-acetylneuraminyl-2,3-beta-D-galactoside alpha-2,8-N-acetylneuraminyltransferase (rxn06728_c), EC 2.4.99.8
   CMP-N-acetylneuraminate + alpha-N-Acetylneuraminyl-2,3-beta-D-galactosyl-R <=> CMP + H+ + alpha-N-Acetylneuraminyl-2,8-alpha-N-acetylneuraminyl-2,3-beta-D- galactosyl-R  (cytosol)
   Genes: 1582__SBML_DOThSBML_DOT__peg_._2250

232. S-Methyl-3-phospho-1-thio-D-glycerate phosphohydrolase (rxn03002_c), EC 3.1.3.14
   H2O + S-Methyl-3-phospho-1-thio-D-glycerate <=> Phosphate + H+ + S-Methyl-1-thio-D-glycerate  (cytosol)
   Genes: 1582__SBML_DOThSBML_DOT__peg_._1264

233. isohexadecanoyl-lipoteichoic acid synthesis (n=24), linked, glucose substituted (rxn10306_c), EC 2.4.1.52
   24 UDP-glucose + Isohexadecanoyllipoteichoic acid (n=24), linked, unsubstituted <=> 24 UDP + Isohexadecanoyllipoteichoic acid (n=24), linked, glucose substituted  (cytosol)
   Genes: 1582__SBML_DOThSBML_DOT__peg_._1707 or 1582__SBML_DOThSBML_DOT__peg_._2894 or 1582__SBML_DOThSBML_DOT__peg_._2895 or 1582__SBML_DOThSBML_DOT__peg_._3079 or 1582__SBML_DOThSBML_DOT__peg_._3080

234. Lysolecithin 2,3-acylmutase (rxn02391_c), EC 5.4.1.1
   3-Lysolecithin <=> 2-Lysolecithin  (cytosol)
   Genes: 1582__SBML_DOThSBML_DOT__peg_._2491 or 1582__SBML_DOThSBML_DOT__peg_._2558

235. FACOAL150(ISO) (rxn05249_c), EC 6.2.1.3
   ATP + CoA + fa3 => PPi + AMP + fa3coa  (cytosol)
   Genes: 1582__SBML_DOThSBML_DOT__peg_._766

236. CoA,glutathione:NADP+ oxidoreductase (disulfide-forming) (rxn03980_c), EC 1.8.1.10
   NADP + CoA + GSH <=> NADPH + CoA-glutathione  (cytosol)
   Genes: 1582__SBML_DOThSBML_DOT__peg_._934

237. Dihydrolipoamide:NAD+ oxidoreductase (rxn01241_c), EC 1.8.1.4
   NAD + Dihydrolipoamide <=> NADH + H+ + Lipoamide  (cytosol)
   Genes: 1582__SBML_DOThSBML_DOT__peg_._258

238. 2-oxoglutarate:[dihydrolipoyllysine-residue succinyltransferase]-lipoyllysine 2-oxidoreductase (decarboxylating, acceptor-succinylating) (rxn01243_c), EC 1.2.4.2
   2-Oxoglutarate + H+ + Lipoamide <=> CO2 + S-Succinyldihydrolipoamide  (cytosol)
   Genes: 1582__SBML_DOThSBML_DOT__peg_._1070

239. diacylglycerol kinase (n-C12:0) (rxn08294_c), EC 2.7.1.107
   ATP + 1,2-Diacyl-sn-glycerol didodecanoyl <=> ADP + 1,2-didodecanoyl-sn-glycerol 3-phosphate  (cytosol)
   Genes: 1582__SBML_DOThSBML_DOT__peg_._1714

240. CDP-diacylglycerol synthetase (n-C12:0) (rxn08306_c), EC 2.7.7.41
   CTP + 1,2-didodecanoyl-sn-glycerol 3-phosphate <=> PPi + H+ + CDP-1,2-didodecanoylglycerol  (cytosol)
   Genes: 1582__SBML_DOThSBML_DOT__peg_._2308

241. 6-phospho-beta-D-glucosyl-(1->4)-D-glucose 6-phosphoglucohydrolase (rxn00608_c), EC 3.2.1.86
   H2O + cellobiose 6-phoshate => D-Glucose + D-glucose-6-phosphate  (cytosol)
   Genes: (1582__SBML_DOThSBML_DOT__peg_._1893 or 1582__SBML_DOThSBML_DOT__peg_._43 or 1582__SBML_DOThSBML_DOT__peg_._921 or 1582__SBML_DOThSBML_DOT__peg_._987) or (1582__SBML_DOThSBML_DOT__peg_._1893 or 1582__SBML_DOThSBML_DOT__peg_._43 or 1582__SBML_DOThSBML_DOT__peg_._921 or 1582__SBML_DOThSBML_DOT__peg_._987)

242. Undecaprenyl-diphospho-N-acetylmuramoyl-(N-acetylglucosamine)- (rxn03409_c), EC 6.3.1.2
   ATP + NH3 + Undecaprenyl-diphospho-N-acetylmuramoyl--N-acetylglucosamine-L-ala-D-glu-meso-2-6-diaminopimeloyl-D-ala-D-ala => ADP + Phosphate + H+ + Undecaprenyl-diphospho-N-acetylmuramoyl-(N-acetylglucosamine)-L-alanyl-D-glutaminyl-meso-2,6-diaminopimeloyl-D-alanyl-D-alanine  (cytosol)
   Genes: 1582__SBML_DOThSBML_DOT__peg_._2233

243. rxn03931 (rxn03931_c), EC 3.7.1.-
   H2O + DKDI => H+ + DKH  (cytosol)
   Genes: 1582__SBML_DOThSBML_DOT__peg_._3119

244. ATP:5-dehydro-2-deoxy-D-gluconate 6-phosphotransferase (rxn03932_c)
   ATP + DKH <=> ADP + H+ + DKHP  (cytosol)
   Genes: 1582__SBML_DOThSBML_DOT__peg_._3120 and 1582__SBML_DOThSBML_DOT__peg_._3121

245. adenylate kinase (Inorganic triphosphate) (rxn10052_c)
   AMP + Triphosphate <=> ADP + PPi  (cytosol)
   Genes: 1582__SBML_DOThSBML_DOT__peg_._1453

246. rxn04133 (rxn04133_c)
   H2O + 5-Hydroxyisourate => CO2 + H+ + Allantoin  (cytosol)

247. 11-Deoxycorticosterone ketol-isomerase (rxn02907_c), EC 5.3.1.21
   DOC <=> 20-Hydroxy-3-oxopregn-4-en-21-al  (cytosol)
   Genes: 1582__SBML_DOThSBML_DOT__peg_._998

248. Acetamide amidohydrolase (rxn00231_c), EC 3.5.1.4
   H2O + Acetamide => NH3 + Acetate  (cytosol)
   Genes: 1582__SBML_DOThSBML_DOT__peg_._492

249. 8-methyl-nonanoyl-ACP:malonyl-[acyl-carrier-protein] C-acyltransferase (decarboxylating) (rxn05421_c), EC 2.3.1.0
   Malonyl-acyl-carrierprotein- + 8-methyl-nonanoyl-ACP => CO2 + ACP + 10-methyl-3-oxo-undecanoyl-ACP  (cytosol)
   Genes: 1582__SBML_DOThSBML_DOT__peg_._1824 and 1582__SBML_DOThSBML_DOT__peg_._1829

250. hydrogen peroxide reductase (thioredoxin) (rxn09296_c), EC 1.11.1.-
   H2O2 + trdrd => 2 H2O + trdox  (cytosol)
   Genes: Thioredoxin or Thioredoxin

251. Cystathionine L-homocysteine-lyase (deaminating) (rxn00950_c), EC 4.4.1.8
   H2O + Cystathionine => NH3 + Pyruvate + Homocysteine  (cytosol)
   Genes: 1582__SBML_DOThSBML_DOT__peg_._377

252. isotetradecanoyl-Diacylglycerol kinase (rxn10255_c), EC 2.7.1.107
   ATP + 1,2-Diisotetradecanoyl-sn-glycerol <=> ADP + 1,2-diisotetradecanoyl-sn-glycerol 3-phosphate  (cytosol)
   Genes: 1582__SBML_DOThSBML_DOT__peg_._1714

253. isotetradecanoyl-phosphatidate cytidylyltransferase (rxn10222_c), EC 2.7.7.41
   CTP + 1,2-diisotetradecanoyl-sn-glycerol 3-phosphate <=> PPi + H+ + CDP-1,2-diisotetradecanoylglycerol  (cytosol)
   Genes: 1582__SBML_DOThSBML_DOT__peg_._2308

254. S-Alkyl-L-cysteine S-oxide alkyl-sulfenate-lyase (rxn06517_c), EC 4.4.1.4
   S-Alkyl-L-cysteine S-oxide <=> Dehydroalanine + Alkyl sulfenate  (cytosol)
   Genes: 1582__SBML_DOThSBML_DOT__peg_._377

255. fatty-acid--CoA ligase (octadecenoate) (rxn09448_c)
   ATP + CoA + octadecenoate => PPi + AMP + Octadecenoyl-CoA  (cytosol)
   Genes: 1582__SBML_DOThSBML_DOT__peg_._766

256. diacylglycerol kinase (n-C14:0) (rxn08295_c), EC 2.7.1.107
   ATP + 1,2-Diacyl-sn-glycerol ditetradecanoyl <=> ADP + 1,2-ditetradecanoyl-sn-glycerol 3-phosphate  (cytosol)
   Genes: 1582__SBML_DOThSBML_DOT__peg_._1714

257. CDP-diacylglycerol synthetase (n-C14:0) (rxn08307_c), EC 2.7.7.41
   CTP + 1,2-ditetradecanoyl-sn-glycerol 3-phosphate <=> PPi + H+ + CDP-1,2-ditetradecanoylglycerol  (cytosol)
   Genes: 1582__SBML_DOThSBML_DOT__peg_._2308

258. 2-dehydropantoate formaldehyde-lyase (3-methyl-2-oxobutanoate-forming) (rxn00905_c), EC 2.1.2.11, 4.1.2.12
   2-Dehydropantoate <=> Formaldehyde + 3-Methyl-2-oxobutanoate  (cytosol)
   Genes: 1582__SBML_DOThSBML_DOT__peg_._2860

259. formaldehyde:NAD+ oxidoreductase (mycothiol-formylating) (rxn03618_c), EC 1.2.1.-, 1.2.1.66
   NAD + Formaldehyde + Mycothiol <=> NADH + H+ + S-Formylmycothiol  (cytosol)
   Genes: 1582__SBML_DOThSBML_DOT__peg_._1503

260. 10-methyl-undecanoyl-ACP:malonyl-[acyl-carrier-protein] C-acyltransferase (decarboxylating) (rxn05425_c), EC 2.3.1.0
   Malonyl-acyl-carrierprotein- + 10-methyl-undecanoyl-ACP => CO2 + ACP + 12-methyl-3-oxo-tridecanoyl-ACP  (cytosol)
   Genes: 1582__SBML_DOThSBML_DOT__peg_._1824 and 1582__SBML_DOThSBML_DOT__peg_._1829

261. diacylglycerol kinase (n-C16:1) (rxn08298_c), EC 2.7.1.107
   ATP + 1,2-Diacyl-sn-glycerol dihexadec-9-enoyl <=> ADP + 1,2-dihexadec-9-enoyl-sn-glycerol 3-phosphate  (cytosol)
   Genes: 1582__SBML_DOThSBML_DOT__peg_._1714

262. CDP-diacylglycerol synthetase (n-C16:1) (rxn08310_c), EC 2.7.7.41
   CTP + 1,2-dihexadec-9-enoyl-sn-glycerol 3-phosphate <=> PPi + H+ + CDP-1,2-dihexadec-9-enoylglycerol  (cytosol)
   Genes: 1582__SBML_DOThSBML_DOT__peg_._2308

263. 2-octaprenylphenol hydroxylase (rxn12225_c)
   O2 + 2 2-Octaprenylphenol => 2 2-Octaprenyl-6-hydroxyphenol  (cytosol)

264. isoheptadecanoyl-UDP-glucosyltransferase (monoglucosyl) (rxn10283_c)
   UDP-glucose + 1,2-Diisoheptadecanoyl-sn-glycerol => UDP + Monoglucosyl-1,2 diisoheptadecanoylglycerol  (cytosol)

265. isoheptadecanoyl-UDP-glucosyltransferase (diglucosyl) (rxn10274_c)
   UDP-glucose + Monoglucosyl-1,2 diisoheptadecanoylglycerol => UDP + Diglucosyl-1,2 diisoheptadecanoylglycerol  (cytosol)

266. isoheptadecanoyl-lipoteichoic acid synthesis (n=24), linked, unsubstituted (rxn10292_c), EC 2.7.8.12
   24 CDPglycerol + Diglucosyl-1,2 diisoheptadecanoylglycerol => 24 CMP + 24 H+ + Isoheptadecanoyllipoteichoic acid (n=24), linked, unsubstituted  (cytosol)

267. isoheptadecanoyl-lipoteichoic acid synthesis (n=24), linked, glucose substituted (rxn10301_c), EC 2.4.1.52
   24 UDP-glucose + Isoheptadecanoyllipoteichoic acid (n=24), linked, unsubstituted <=> 24 UDP + Isoheptadecanoyllipoteichoic acid (n=24), linked, glucose substituted  (cytosol)
   Genes: 1582__SBML_DOThSBML_DOT__peg_._1707 or 1582__SBML_DOThSBML_DOT__peg_._2894 or 1582__SBML_DOThSBML_DOT__peg_._2895 or 1582__SBML_DOThSBML_DOT__peg_._3079 or 1582__SBML_DOThSBML_DOT__peg_._3080

268. isoheptadecanoyl-lipoteichoic acid synthesis (n=24), unlinked, D-alanine substituted (rxn10319_c)
   24 ATP + 24 D-Alanine + Isoheptadecanoyllipoteichoic acid (n=24), linked, unsubstituted => 24 PPi + 24 AMP + 48 H+ + Isoheptadecanoyllipoteichoic acid (n=24), linked, D-alanine substituted  (cytosol)
   Genes: 1582__SBML_DOThSBML_DOT__peg_._1308

269. isoheptadecanoyl-lipoteichoic acid synthesis (n=24), linked, N-acetylglucosamine substituted (rxn10310_c), EC 2.7.8.-
   24 UDP-N-acetylglucosamine + Isoheptadecanoyllipoteichoic acid (n=24), linked, unsubstituted => 24 UDP + Isoheptadecanoyllipoteichoic acid (n=24), linked, N-acetyl-D-glucosamine  (cytosol)

270. 2-octaprenyl-6-methoxyphenol hydroxylase (rxn12224_c)
   O2 + 2-Octaprenyl-6-methoxyphenol => H2O + 2-Octaprenyl-6-methoxy-1,4-benzoquinone  (cytosol)

271. Lysophospholipase L1 (2-acylglycerophosphoglycerol, n-C18:0) (periplasm) (rxn08815_c), EC 3.1.1.5
   H+ + ocdca + Glycerophosphoglycerol => H2O + 1-Acyl-sn-glycero-3-phosphoglycerol octadecanoyl  (cytosol)

272. Phospholipase A2 (phosphatidylglycerol, n-C18:0) (periplasm) (rxn09163_c), EC 3.1.1.4
   H+ + ocdca + 1-Acyl-sn-glycero-3-phosphoglycerol octadecanoyl => H2O + Phosphatidylglycerol dioctadecanoyl  (cytosol)

273. stearoyl-cardiolipin synthase (rxn10336_c)
   2 Phosphatidylglycerol dioctadecanoyl => Glycerol + Stearoylcardiolipin (B. subtilis)  (cytosol)

274. stearoyl-UDP-glucosyltransferase (monoglucosyl) (rxn10282_c)
   UDP-glucose + 1,2-Diacyl-sn-glycerol dioctadecanoyl => UDP + Monoglucosyl-1,2 distearoylglycerol  (cytosol)

275. stearoyl-UDP-glucosyltransferase (diglucosyl) (rxn10273_c)
   UDP-glucose + Monoglucosyl-1,2 distearoylglycerol => UDP + Diglucosyl-1,2 distearoylglycerol  (cytosol)

276. stearoyl-lipoteichoic acid synthesis (n=24), linked, unsubstituted (rxn10291_c), EC 2.7.8.12
   24 CDPglycerol + Diglucosyl-1,2 distearoylglycerol => 24 CMP + 24 H+ + Stearoyllipoteichoic acid (n=24), linked, unsubstituted  (cytosol)

277. stearoyl-lipoteichoic acid synthesis (n=24), linked, glucose substituted (rxn10300_c), EC 2.4.1.52
   24 UDP-glucose + Stearoyllipoteichoic acid (n=24), linked, unsubstituted <=> 24 UDP + Stearoyllipoteichoic acid (n=24), linked, glucose substituted  (cytosol)
   Genes: 1582__SBML_DOThSBML_DOT__peg_._1707 or 1582__SBML_DOThSBML_DOT__peg_._2894 or 1582__SBML_DOThSBML_DOT__peg_._2895 or 1582__SBML_DOThSBML_DOT__peg_._3079 or 1582__SBML_DOThSBML_DOT__peg_._3080

278. stearoyl-lipoteichoic acid synthesis (n=24), unlinked, D-alanine substituted (rxn10318_c)
   24 ATP + 24 D-Alanine + Stearoyllipoteichoic acid (n=24), linked, unsubstituted => 24 PPi + 24 AMP + 48 H+ + Stearoyllipoteichoic acid (n=24), linked, D-alanine substituted  (cytosol)
   Genes: 1582__SBML_DOThSBML_DOT__peg_._1308

279. stearoyl-lipoteichoic acid synthesis (n=24), linked, N-acetylglucosamine substituted (rxn10309_c), EC 2.7.8.-
   24 UDP-N-acetylglucosamine + Stearoyllipoteichoic acid (n=24), linked, unsubstituted => 24 UDP + Stearoyllipoteichoic acid (n=24), linked, N-acetyl-D-glucosamine  (cytosol)

280. CDP-glycerol:poly(glycerophosphate) glycerophosphotransferase (rxn10192_c), EC 2.7.8.12
   45 CDPglycerol + N-Acetyl-beta-D-mannosaminyl-1,4-N-acetyl-D- glucosaminyldiphosphoundecaprenol => 45 CMP + 45 H+ + Prenol-45n teichoic acid  (cytosol)

281. Poly(glycerol-phosphate) alpha-glucosyltransferase (rxn10193_c), EC 2.4.1.52
   45 UDP-glucose + Prenol-45n teichoic acid <=> 45 UDP + Prenol-45n teichoic acid-glucose substituted  (cytosol)
   Genes: 1582__SBML_DOThSBML_DOT__peg_._1707 or 1582__SBML_DOThSBML_DOT__peg_._2894 or 1582__SBML_DOThSBML_DOT__peg_._2895 or 1582__SBML_DOThSBML_DOT__peg_._3079 or 1582__SBML_DOThSBML_DOT__peg_._3080

282. D-alanine-poly(phosphoribitol) ligase (rxn10191_c), EC 6.1.1.13
   45 ATP + 45 D-Alanine + Prenol-45n teichoic acid => 45 PPi + 45 AMP + 90 H+ + Prenol-45n teichoic acid-alanine substituted  (cytosol)
   Genes: 1582__SBML_DOThSBML_DOT__peg_._1305 and 1582__SBML_DOThSBML_DOT__peg_._1306 and 1582__SBML_DOThSBML_DOT__peg_._1308

283. Lysophospholipase L2 (2-acylglycerophosphoethanolamine, n-C18:0) (rxn08843_c), EC 3.1.1.5
   H+ + Glycerophosphoethanolamine + ocdca => H2O + 2-Acyl-sn-glycero-3-phosphoethanolamine (n-C18:0)  (cytosol)

284. Phospholipase A1 (phosphatidylethanolamine, n-C18:0) (periplasm) (rxn09135_c), EC 3.1.1.32
   H+ + ocdca + 2-Acyl-sn-glycero-3-phosphoethanolamine (n-C18:0) => H2O + phosphatidylethanolamine dioctadecanoyl  (cytosol)

285. anteisoheptadecanoyl-UDP-glucosyltransferase (monoglucosyl) (rxn10284_c)
   UDP-glucose + 1,2-Dianteisoheptadecanoyl-sn-glycerol => UDP + Monoglucosyl-1,2 dianteisoheptadecanoylglycerol  (cytosol)

286. anteisoheptadecanoyl-UDP-glucosyltransferase (diglucosyl) (rxn10275_c)
   UDP-glucose + Monoglucosyl-1,2 dianteisoheptadecanoylglycerol => UDP + Diglucosyl-1,2 dianteisoheptadecanoylglycerol  (cytosol)

287. anteisoheptadecanoyl-lipoteichoic acid synthesis (n=24), linked, unsubstituted (rxn10293_c), EC 2.7.8.12
   24 CDPglycerol + Diglucosyl-1,2 dianteisoheptadecanoylglycerol => 24 CMP + 24 H+ + Anteisoheptadecanoyllipoteichoic acid (n=24), linked, unsubstituted  (cytosol)

288. anteisoheptadecanoyl-lipoteichoic acid synthesis (n=24), linked, glucose substituted (rxn10302_c), EC 2.4.1.52
   24 UDP-glucose + Anteisoheptadecanoyllipoteichoic acid (n=24), linked, unsubstituted <=> 24 UDP + Anteisoheptadecanoyllipoteichoic acid (n=24), linked, glucose substituted  (cytosol)
   Genes: 1582__SBML_DOThSBML_DOT__peg_._1707 or 1582__SBML_DOThSBML_DOT__peg_._2894 or 1582__SBML_DOThSBML_DOT__peg_._2895 or 1582__SBML_DOThSBML_DOT__peg_._3079 or 1582__SBML_DOThSBML_DOT__peg_._3080

289. anteisoheptadecanoyl-lipoteichoic acid synthesis (n=24), unlinked, D-alanine substituted (rxn10320_c)
   24 ATP + 24 D-Alanine + Anteisoheptadecanoyllipoteichoic acid (n=24), linked, unsubstituted => 24 PPi + 24 AMP + 48 H+ + Anteisoheptadecanoyllipoteichoic acid (n=24), linked, D-alanine substituted  (cytosol)
   Genes: 1582__SBML_DOThSBML_DOT__peg_._1308

290. anteisoheptadecanoyl-lipoteichoic acid synthesis (n=24), linked, N-acetylglucosamine substituted (rxn10311_c), EC 2.7.8.-
   24 UDP-N-acetylglucosamine + Anteisoheptadecanoyllipoteichoic acid (n=24), linked, unsubstituted => 24 UDP + Anteisoheptadecanoyllipoteichoic acid (n=24), linked, N-acetyl-D-glucosamine  (cytosol)

291. Adenosine 3',5'-bisphosphate 3'-phosphohydrolase (rxn00137_c), EC 3.1.3.7
   H2O + Adenosine 3-5-bisphosphate => Phosphate + AMP  (cytosol)

292. TECA4S (rxn10197_c)
   H2O + 30 UDP-glucose + 30 UDP-N-acetyl-D-galactosamine => 30 UDP + 30 H+ + 30 UMP + tcam  (cytosol)

293. Methyltransferase (rxn11944_c), EC 2.1.1.-
   S-Adenosyl-L-methionine + Tetrahydropteroyltri-L-glutamate => S-Adenosyl-homocysteine + H+ + 5-Methyltetrahydropteroyltri-L-glutamate  (cytosol)
   Genes: 1582__SBML_DOThSBML_DOT__peg_._1122

294. S-adenosylmethione:2-demthylmenaquinone methyltransferase (menaquinone 7) (rxn13661_c)
   S-Adenosyl-homocysteine + H+ + Menaquinone 7 => S-Adenosyl-L-methionine + 2dmmq7  (cytosol)

295. 1,4-dihydroxy-2-naphthoate octaprenyltransferase (rxn05267_c)
   NADH + CO2 + PPi + H+ + 2dmmq7 => NAD + 1-4-Dihydroxy-2-naphthoate + all-trans-Heptaprenyl diphosphate  (cytosol)

296. biotin-carboxyl-carrier-protein:carbon-dioxide ligase (ADP-forming) (rxn06672_c), EC 6.3.4.14
   ATP + H2CO3 + Holo-[carboxylase] <=> ADP + Phosphate + H+ + Carboxybiotin-carboxyl-carrier protein  (cytosol)
   Genes: 1582__SBML_DOThSBML_DOT__peg_._1821 and 1582__SBML_DOThSBML_DOT__peg_._1823

297. Acetyl-CoA:carbon-dioxide ligase (ADP-forming) (rxn06673_c), EC 6.4.1.2
   Acetyl-CoA + Carboxybiotin-carboxyl-carrier protein => Malonyl-CoA + Holo-[carboxylase]  (cytosol)
   Genes: 1582__SBML_DOThSBML_DOT__peg_._1819 and 1582__SBML_DOThSBML_DOT__peg_._1820

298. glycogen synthase (ADPGlc) (rxn08615_c), EC 2.4.1.21
   ADPglucose + glycogen(n-1) <=> ADP + Glycogen  (cytosol)
   Genes: 1582__SBML_DOThSBML_DOT__peg_._1362

299. 1,4-alpha-glucan-branching enzyme (rxn05740_c)
   Phosphate + Glycogen <=> Glucose-1-phosphate + glycogen(n-1)  (cytosol)
   Genes: 1582__SBML_DOThSBML_DOT__peg_._1361